A KEGG organism pathway
Organism: Chlamydia psittaci 08DC60 (Prokaryotes > Bacteria > Chlamydiota > Chlamydia)
Projected from a reference pathway through KEGG orthologs, so not all of it need apply to this organism.

Genes:
- CPS0D_0979: type III secretion system protein [K02409]
- CPS0D_0980: type III secretory flagellar biosynthesis [K02411]
- CPS0D_0981: type III secretion system ATPase [K02412; EC 7.4.2.8]
- CPS0D_0043: secretion and cellular translocation protein Q [K02417]
- CPS0D_0473: type III secretion system protein [K02400]
- rpoD (CPS0D_1079): RNA polymerase sigma factor [K03086]
- rpoN (CPS0D_1064): RNA polymerase sigma-54 factor [K03092]
- CPS0D_0474: RNA polymerase sigma factor [K02405]

Name of this pathway: Flagellar assembly - Chlamydia psittaci 08DC60
KEGG pathway cht02040
Class: Cellular Processes > Cell motility
